Pathway: RNA polymerase - Wolbachia endosymbiont of Ceratosolen solmsi
KEGG pathway weno03020
Organism: Wolbachia endosymbiont of Ceratosolen solmsi (Prokaryotes > Bacteria > Alphaproteobacteria > Wolbachia)
Derived from the reference map by orthology, which does not show that the pathway is active here.
Only part of this genome's gene assignments is listed here.
Class: Genetic Information Processing > Transcription

Genes:
* HUB95_05120: DNA-directed RNA polymerase subunit omega [K03060; EC 2.7.7.6]
* HUB95_04915: DNA-directed RNA polymerase subunit beta/beta' [K13797; EC 2.7.7.6]
